One subsystem of model_acido_gf2 (baliga-lab/3H11_R12_SynCom), a genome-scale metabolic model of an organism or community that the file does not name: 35 reactions and 29 genes.
The model file names no subsystems; reactions are grouped by the subsystem or pathway that their identifiers have in BiGG, VMH, KEGG or MetaCyc, so a group may be only a fragment of its pathway.

1. (3R)-3-Hydroxybutanoyl-[acyl-carrier-protein] hydro-lyase, EC 2.3.1.85, 2.3.1.86, 4.2.1.58
   (R)-3-Hydroxyoctanoyl-[acyl-carrier protein] <=> H2O + (2E)-Octenoyl-[acp]  (cytosol)
   Genes: GW101-3H11_contig_1_776 or GW101-3H11_contig_1_3114

2. Octanoyl-[acyl-carrier protein]:malonyl-CoA C-acyltransferase(decarboxylating, oxoacyl- and enoyl-reducing), EC 1.3.1.9, 2.3.1.86
   NADH + H+ + (2E)-Octenoyl-[acp] => NAD + Octanoyl-ACP  (cytosol)
   Genes: GW101-3H11_contig_1_1875

3. Octanoyl-[acyl-carrier protein]:malonyl-[acyl-carrier-protein] C-acyltransferase (decarboxylating), EC 2.3.1.179, 2.3.1.180, 2.3.1.41
   Octanoyl-ACP + Malonyl-acyl-carrierprotein- => CO2 + 3-oxodecanoyl-acp + ACP  (cytosol)
   Genes: GW101-3H11_contig_1_777 or GW101-3H11_contig_1_4247 or GW101-3H11_contig_1_3740

4. (3R)-3-Hydroxydecanoyl-[acyl-carrier-protein]:NADP+ oxidoreductase, EC 1.1.1.100, 2.3.1.85, 2.3.1.86
   NADP + (R)-3-Hydroxydecanoyl-[acyl-carrier protein] <=> NADPH + H+ + 3-oxodecanoyl-acp  (cytosol)
   Genes: GW101-3H11_contig_1_3742

5. [Acyl-carrier-protein] acetyltransferase
   CoA + H+ + hexadecanoyl-acp <=> Palmitoyl-CoA + ACP  (cytosol)
   Genes: GW101-3H11_contig_1_3743

6. Malonyl-CoA:[acyl-carrier-protein] S-malonyltransferase, EC 2.3.1.39, 2.3.1.85, 2.3.1.86
   H+ + Malonyl-CoA + ACP <=> CoA + Malonyl-acyl-carrierprotein-  (cytosol)
   Genes: GW101-3H11_contig_1_3743 and GW101-3H11_contig_1_3741

7. butyryl-[acyl-carrier protein]:malonyl-[acyl-carrier-protein] C-acyltransferase (decarboxylating), EC 2.3.1.179, 2.3.1.180, 2.3.1.41
   Butyryl-ACP + Malonyl-acyl-carrierprotein- => CO2 + 3-Oxohexanoyl-[acp] + ACP  (cytosol)
   Genes: GW101-3H11_contig_1_777 or GW101-3H11_contig_1_4247 or GW101-3H11_contig_1_3740

8. (3R)-3-Hydroxyhexanoyl-[acyl-carrier-protein]:NADP+ oxidoreductase, EC 1.1.1.100, 2.3.1.85, 2.3.1.86
   NADP + D-3-Hydroxyhexanoyl-[acp] <=> NADPH + 3-Oxohexanoyl-[acp]  (cytosol)
   Genes: GW101-3H11_contig_1_3742

9. acetyl-CoA:[acyl-carrier-protein] S-acetyltransferase, EC 2.3.1.179, 2.3.1.180, 2.3.1.38
   Acetyl-CoA + ACP <=> CoA + Acetyl-ACP  (cytosol)
   Genes: GW101-3H11_contig_1_3741

10. Acyl-[acyl-carrier-protein]:malonyl-[acyl-carrier-protein] C-acyltransferase (decarboxylating), EC 2.3.1.179, 2.3.1.180, 2.3.1.41
   Malonyl-acyl-carrierprotein- + Acetyl-ACP => CO2 + Acetoacetyl-ACP + ACP  (cytosol)
   Genes: GW101-3H11_contig_1_777 or GW101-3H11_contig_1_4247 or GW101-3H11_contig_1_3740

11. (3R)-3-Hydroxybutanoyl-[acyl-carrier protein]:NADP+ oxidoreductase, EC 1.1.1.100, 2.3.1.85, 2.3.1.86
   NADP + (R)-3-Hydroxybutanoyl-[acyl-carrier protein] <=> NADPH + Acetoacetyl-ACP  (cytosol)
   Genes: GW101-3H11_contig_1_3742

12. hexanoyl-[acyl-carrier protein]:malonyl-[acyl-carrier-protein] C-acyltransferase (decarboxylating), EC 2.3.1.179, 2.3.1.180, 2.3.1.41
   H+ + Hexanoyl-ACP + Malonyl-acyl-carrierprotein- => CO2 + 3-oxooctanoyl-acp + ACP  (cytosol)
   Genes: GW101-3H11_contig_1_777 or GW101-3H11_contig_1_4247 or GW101-3H11_contig_1_3740

13. (3R)-3-Hydroxyoctanoyl-[acyl-carrier-protein]:NADP+ oxidoreductase, EC 1.1.1.100, 2.3.1.85, 2.3.1.86
   NADP + (R)-3-Hydroxyoctanoyl-[acyl-carrier protein] <=> NADPH + H+ + 3-oxooctanoyl-acp  (cytosol)
   Genes: GW101-3H11_contig_1_3742

14. FabH, EC 2.3.1.180
   Acetyl-CoA + Malonyl-acyl-carrierprotein- => CoA + CO2 + Acetoacetyl-ACP  (cytosol)
   Genes: GW101-3H11_contig_1_3744

15. Decanoyl-[acyl-carrier protein]:malonyl-[acyl-carrier-protein] C-acyltransferase (decarboxylating), EC 2.3.1.179, 2.3.1.180, 2.3.1.41
   Decanoyl-ACP + Malonyl-acyl-carrierprotein- => CO2 + 3-oxododecanoyl-acp + ACP  (cytosol)
   Genes: GW101-3H11_contig_1_777 or GW101-3H11_contig_1_4247 or GW101-3H11_contig_1_3740

16. (3R)-3-Hydroxydodecanoyl-[acyl-carrier-protein]:NADP+ oxidoreductase, EC 1.1.1.100, 2.3.1.85, 2.3.1.86
   NADP + D-3-Hydroxydodecanoyl-[acp] <=> NADPH + 3-oxododecanoyl-acp  (cytosol)
   Genes: GW101-3H11_contig_1_3742

17. dodecanoyl-[acyl-carrier-protein]:malonyl-[acyl-carrier-protein] C-acyltransferase (decarboxylating), EC 2.3.1.179, 2.3.1.180, 2.3.1.41
   Dodecanoyl-ACP + Malonyl-acyl-carrierprotein- => CO2 + 3-oxotetradecanoyl-acp + ACP  (cytosol)
   Genes: GW101-3H11_contig_1_777 or GW101-3H11_contig_1_4247 or GW101-3H11_contig_1_3740

18. (3R)-3-Hydroxytetradecanoyl-[acyl-carrier-protein]:NADP+ oxidoreductase, EC 1.1.1.100, 2.3.1.85, 2.3.1.86
   NADP + HMA <=> NADPH + 3-oxotetradecanoyl-acp  (cytosol)
   Genes: GW101-3H11_contig_1_3742

19. Tetradecanoyl-[acyl-carrier protein]:malonyl-[acyl-carrier-protein] C-acyltransferase (decarboxylating), EC 2.3.1.179, 2.3.1.180, 2.3.1.41
   Myristoyl-ACP + Malonyl-acyl-carrierprotein- => CO2 + 3-oxohexadecanoyl-acp + ACP  (cytosol)
   Genes: GW101-3H11_contig_1_777 or GW101-3H11_contig_1_4247 or GW101-3H11_contig_1_3740

20. (3R)-3-Hydroxypalmitoyl-[acyl-carrier-protein]:NADP+ oxidoreductase, EC 1.1.1.100, 2.3.1.85, 2.3.1.86
   NADP + R-3-hydroxypalmitoyl-acyl-carrierprotein- <=> NADPH + 3-oxohexadecanoyl-acp  (cytosol)
   Genes: GW101-3H11_contig_1_3742

21. (3R)-3-Hydroxybutanoyl-[acyl-carrier-protein] hydro-lyase, EC 4.2.1.58
   (R)-3-Hydroxybutanoyl-[acyl-carrier protein] <=> H2O + But-2-enoyl-[acyl-carrier protein]  (cytosol)
   Genes: GW101-3H11_contig_1_776 or GW101-3H11_contig_1_3114

22. Butyryl-[acyl-carrier protein]:malonyl-CoA C-acyltransferase(decarboxylating, oxoacyl- and enoyl-reducing), EC 1.3.1.9, 2.3.1.86
   NADH + 2 H+ + But-2-enoyl-[acyl-carrier protein] => NAD + Butyryl-ACP  (cytosol)
   Genes: GW101-3H11_contig_1_1875

23. (3R)-3-Hydroxypalmitoyl-[acyl-carrier-protein] hydro-lyase, EC 2.3.1.85, 2.3.1.86, 4.2.1.59
   HMA <=> H2O + (2E)-Tetradecenoyl-[acp]  (cytosol)
   Genes: GW101-3H11_contig_1_776 or GW101-3H11_contig_1_3114

24. Tetradecanoyl-[acyl-carrier protein]:malonyl-CoA C-acyltransferase(decarboxylating, oxoacyl- and enoyl-reducing), EC 1.3.1.9, 2.3.1.86
   NADH + 2 H+ + (2E)-Tetradecenoyl-[acp] => NAD + Myristoyl-ACP  (cytosol)
   Genes: GW101-3H11_contig_1_1875

25. (3R)-3-Hydroxybutanoyl-[acyl-carrier-protein] hydro-lyase, EC 2.3.1.85, 2.3.1.86, 4.2.1.58
   D-3-Hydroxyhexanoyl-[acp] <=> H2O + (2E)-Hexenoyl-[acp]  (cytosol)
   Genes: GW101-3H11_contig_1_776 or GW101-3H11_contig_1_3114

26. Hexanoyl-[acyl-carrier protein]:malonyl-CoA C-acyltransferase(decarboxylating, oxoacyl- and enoyl-reducing), EC 1.3.1.9, 2.3.1.86
   NADH + H+ + (2E)-Hexenoyl-[acp] => NAD + Hexanoyl-ACP  (cytosol)
   Genes: GW101-3H11_contig_1_1875

27. Palmitate:CoA ligase (AMP-forming), EC 6.2.1.3
   ATP + CoA + Palmitate => PPi + AMP + H+ + Palmitoyl-CoA  (cytosol)
   Genes: GW101-3H11_contig_1_2856 or GW101-3H11_contig_1_4642 or GW101-3H11_contig_1_267 or GW101-3H11_contig_1_2029 or GW101-3H11_contig_1_666 or GW101-3H11_contig_1_2027 or GW101-3H11_contig_1_3292 or GW101-3H11_contig_1_11 or GW101-3H11_contig_1_187 or GW101-3H11_contig_1_2520 or GW101-3H11_contig_1_72 or GW101-3H11_contig_1_4208 or GW101-3H11_contig_1_858 or GW101-3H11_contig_1_2043 or GW101-3H11_contig_1_760 or GW101-3H11_contig_1_506 or GW101-3H11_contig_1_3348

28. (3R)-3-Hydroxybutanoyl-[acyl-carrier-protein] hydro-lyase, EC 2.3.1.85, 2.3.1.86, 4.2.1.58
   D-3-Hydroxydodecanoyl-[acp] <=> H2O + (2E)-Dodecenoyl-[acp]  (cytosol)
   Genes: GW101-3H11_contig_1_776 or GW101-3H11_contig_1_3114

29. Dodecanoyl-[acyl-carrier protein]:malonyl-CoA C-acyltransferase(decarboxylating, oxoacyl- and enoyl-reducing), EC 1.3.1.9, 2.3.1.86
   NADH + 2 H+ + (2E)-Dodecenoyl-[acp] => NAD + Dodecanoyl-ACP  (cytosol)
   Genes: GW101-3H11_contig_1_1875

30. Acetyl-CoA:carbon-dioxide ligase (ADP-forming), EC 6.4.1.2
   ATP + Acetyl-CoA + H2CO3 => ADP + Phosphate + H+ + Malonyl-CoA  (cytosol)
   Genes: GW101-3H11_contig_1_3697 or GW101-3H11_contig_1_3405

31. (3R)-3-Hydroxypalmitoyl-[acyl-carrier-protein] hydro-lyase, EC 2.3.1.85, 2.3.1.86, 4.2.1.61
   R-3-hydroxypalmitoyl-acyl-carrierprotein- <=> H2O + (2E)-Hexadecenoyl-[acp]  (cytosol)
   Genes: GW101-3H11_contig_1_776 or GW101-3H11_contig_1_3114

32. Hexadecanoyl-[acyl-carrier protein]:malonyl-CoA C-acyltransferase(decarboxylating, oxoacyl- and enoyl-reducing), EC 1.3.1.9, 2.3.1.86
   NADH + H+ + (2E)-Hexadecenoyl-[acp] => NAD + hexadecanoyl-acp  (cytosol)
   Genes: GW101-3H11_contig_1_1875

33. (3R)-3-Hydroxybutanoyl-[acyl-carrier-protein] hydro-lyase, EC 2.3.1.85, 2.3.1.86, 4.2.1.58
   (R)-3-Hydroxydecanoyl-[acyl-carrier protein] <=> H2O + H+ + (2E)-Decenoyl-[acp]  (cytosol)
   Genes: GW101-3H11_contig_1_776 or GW101-3H11_contig_1_3114

34. Decanoyl-[acyl-carrier protein]:malonyl-CoA C-acyltransferase(decarboxylating, oxoacyl- and enoyl-reducing), EC 1.3.1.9, 2.3.1.86
   NADH + 2 H+ + (2E)-Decenoyl-[acp] => NAD + Decanoyl-ACP  (cytosol)
   Genes: GW101-3H11_contig_1_1875

35. decenoyl-[acyl-carrier-protein] delta2-trans-delta3-cis-isomerase, EC 5.3.3.14
   (2E)-Decenoyl-[acp] <=> cis-3-Decenoyl-[acyl-carrier protein]  (cytosol)
   Genes: GW101-3H11_contig_1_776 or GW101-3H11_contig_1_776

Genes: GW101-3H11_contig_1_776, GW101-3H11_contig_1_3114, GW101-3H11_contig_1_777, GW101-3H11_contig_1_4247, GW101-3H11_contig_1_3740, GW101-3H11_contig_1_1875, GW101-3H11_contig_1_3744, GW101-3H11_contig_1_3743, GW101-3H11_contig_1_3742, GW101-3H11_contig_1_3741, GW101-3H11_contig_1_2856, GW101-3H11_contig_1_4642, GW101-3H11_contig_1_267, GW101-3H11_contig_1_2029, GW101-3H11_contig_1_666, GW101-3H11_contig_1_2027, GW101-3H11_contig_1_3292, GW101-3H11_contig_1_11, GW101-3H11_contig_1_187, GW101-3H11_contig_1_2520, GW101-3H11_contig_1_72, GW101-3H11_contig_1_4208, GW101-3H11_contig_1_858, GW101-3H11_contig_1_2043, GW101-3H11_contig_1_760, GW101-3H11_contig_1_506, GW101-3H11_contig_1_3348, GW101-3H11_contig_1_3697, GW101-3H11_contig_1_3405

Subsystem: Fatty acid biosynthesis